One subsystem of NP_bin_42_pep (JianfengLiu1/Biohydrogen_GEMs_iMeta), a genome-scale metabolic model of an organism or community that the file does not name: 84 reactions and 74 genes.
The model file names no subsystems; reactions are grouped by the subsystem or pathway that their identifiers have in BiGG, VMH, KEGG or MetaCyc, so a group may be only a fragment of its pathway.

1. 2-Inosose dehydratase, EC 4.2.1.44
   2-Inosose → D-2,3-Diketo 4-deoxy-epi-inositol + H2O  (cytosol)
   Genes: NP_bin_42_GM001643
   Rhea 14065, 14066; KEGG R02782, R05659; MetaNetX MNXR137940

2. Arbutin 6-phosphate glucohydrolase, EC 3.2.1.86
   Arbutin 6-phosphate + H2O → D-Glucose 6-phosphate + Hydroquinone  (cytosol)
   Genes: NP_bin_42_GM001166
   MetaNetX MNXR95165

3. Phosphoglucomutase, EC 5.4.2.2, 5.4.2.5, 5.4.2.8
   D-Glucose 1-phosphate ⇌ D-Glucose 6-phosphate  (cytosol)
   Genes: NP_bin_42_GM001217 or NP_bin_42_GM001729
   KEGG R08639; MetaNetX MNXR102548

4. Alpha,alpha-trehalose-phosphate synthase (UDP-forming), EC 2.4.1.15
   D-Glucose 6-phosphate + UDPglucose → H+ + Alpha,alpha'-Trehalose 6-phosphate + UDP  (cytosol)
   Rhea 18889, 18890; KEGG R00836, R06043; MetaNetX MNXR143415

5. Trehalose-6-phosphate hydrolase, EC 3.2.1.122, 3.2.1.93
   H2O + Alpha,alpha'-Trehalose 6-phosphate → D-Glucose 6-phosphate + D-Glucose  (cytosol)
   Genes: NP_bin_42_GM001019
   Rhea 23008, 23009; KEGG R00837, R06113; MetaNetX MNXR104925

6. Xylose isomerase, EC 5.3.1.5
   D-Glucose ⇌ D-Fructose  (cytosol)
   Genes: NP_bin_42_GM001749
   Rhea 28546, 28547; KEGG R00307; MetaNetX MNXR105254

7. Acetyl-CoA:acetoacetyl-CoA transferase, EC 2.8.3.8, 2.8.3.9
   Acetoacetate + Acetyl-CoA → Acetoacetyl-CoA + Acetate  (cytosol)
   Genes: NP_bin_42_GM000070 or (NP_bin_42_GM000069 and NP_bin_42_GM000070)
   Rhea 27806, 27807; KEGG R01359; MetaNetX MNXR95193

8. N-Acetylneuraminate lyase, EC 4.1.3.3
   N-Acetylneuraminate → N-Acetyl-D-mannosamine + Pyruvate  (cytosol)
   Genes: NP_bin_42_GM000129
   Rhea 23296, 23297; KEGG R01811; MetaNetX MNXR95296

9. Alcohol dehydrogenase (glycerol), EC 1.1.1.21, 1.1.1.72
   D-Glyceraldehyde + H+ + Nicotinamide adenine dinucleotide - reduced ⇌ Glycerol + Nicotinamide adenine dinucleotide  (cytosol)
   Genes: NP_bin_42_GM000747 or NP_bin_42_GM001800
   Rhea 30027, 30028; KEGG R01036; MetaNetX MNXR95709

10. Glycerol dehydrogenase, EC 1.1.1.6
   Glycerol + Nicotinamide adenine dinucleotide → Dihydroxyacetone + H+ + Nicotinamide adenine dinucleotide - reduced  (cytosol)
   Genes: NP_bin_42_GM001257
   Rhea 13769, 13770; KEGG R01034; MetaNetX MNXR100326

11. Glycerol kinase, EC 2.7.1.30
   ATP + Glycerol → ADP + Glycerol 3-phosphate + H+  (cytosol)
   Genes: NP_bin_42_GM002013
   Rhea 21644, 21645; KEGG R00847; MetaNetX MNXR100348

12. Glycerol-3-phosphatase, EC 3.1.3.2, 3.1.3.21
   Glycerol 3-phosphate + H2O → Glycerol + Phosphate  (cytosol)
   Genes: NP_bin_42_GM002525
   KEGG R00841; MetaNetX MNXR99894

13. Alcohol dehydrogenase (butanol), EC 1.1.1.-
   Butanol + Nicotinamide adenine dinucleotide ⇌ Butanal + H+ + Nicotinamide adenine dinucleotide - reduced  (cytosol)
   Genes: NP_bin_42_GM000747
   Rhea 33199, 33200; KEGG R03544; MetaNetX MNXR95728

14. N-acetylmannosamine 6-phosphate epimerase, EC 5.1.3.9
   N-Acetyl-D-mannosamine 6-phosphate ⇌ N-Acetyl-D-glucosamine 6-phosphate  (cytosol)
   Rhea 25257, 25258; KEGG R02087; MetaNetX MNXR95804

15. N-acetylglucosamine-6-phosphate deacetylase, EC 3.5.1.25
   N-Acetyl-D-glucosamine 6-phosphate + H2O → Acetate + D-Glucosamine 6-phosphate  (cytosol)
   Genes: NP_bin_42_GM001352
   Rhea 22936, 22937; KEGG R02059; MetaNetX MNXR95528

16. Glucosamine-6-phosphate deaminase, EC 3.5.99.6
   D-Glucosamine 6-phosphate + H2O → D-Fructose 6-phosphate + Ammonium  (cytosol)
   Genes: NP_bin_42_GM000996
   KEGG R00765; MetaNetX MNXR99905

17. Mannitol-1-phosphate 5-dehydrogenase, EC 1.1.1.17
   D-Mannitol 1-phosphate + Nicotinamide adenine dinucleotide ⇌ D-Fructose 6-phosphate + H+ + Nicotinamide adenine dinucleotide - reduced  (cytosol)
   Genes: NP_bin_42_GM001766
   Rhea 19661, 19662; KEGG R02703; MetaNetX MNXR101311

18. Mannose-6-phosphate isomerase, EC 5.3.1.8
   D-Mannose 6-phosphate ⇌ D-Fructose 6-phosphate  (cytosol)
   Genes: NP_bin_42_GM000377 or NP_bin_42_GM002597
   KEGG R01819; MetaNetX MNXR101382

19. L-fucose isomerase, EC 5.3.1.3
   D Arabinose ⇌ D-Ribulose  (cytosol)
   Genes: NP_bin_42_GM001444
   Rhea 13849, 13850; KEGG R01577; MetaNetX MNXR95909

20. L-arabinose isomerase, EC 5.3.1.4, 5.3.1.5
   L-Arabinose ⇌ L-Ribulose  (cytosol)
   Genes: NP_bin_42_GM000381
   MetaNetX MNXR95922

21. L-ribulokinase (L-ribulose), EC 2.7.1.16
   ATP + L-Ribulose → ADP + H+ + L-Ribulose 5-phosphate  (cytosol)
   Genes: NP_bin_42_GM000382 or NP_bin_42_GM001555
   Rhea 22072, 22073; KEGG R02439; MetaNetX MNXR103433

22. L-ribulose-phosphate 4-epimerase, EC 5.1.3.4
   L-Ribulose 5-phosphate ⇌ D-Xylulose 5-phosphate  (cytosol)
   Genes: NP_bin_42_GM000380
   Rhea 22368, 22369; KEGG R05850; MetaNetX MNXR103434

23. 6-phospho-beta-glucosidase
   6-Phospho-beta-D-glucosyl-(1,4)-D-glucose + H2O → D-Glucose 6-phosphate + D-Glucose  (cytosol)
   Genes: NP_bin_42_GM001166
   MetaNetX MNXR96242

24. Acetyl-CoA:butyrate-CoA transferase, EC 2.8.3.8
   Acetyl-CoA + Butyrate (n-C4:0) → Acetate + Butanoyl-CoA  (cytosol)
   Genes: NP_bin_42_GM000070 or (NP_bin_42_GM000069 and NP_bin_42_GM000070)
   MetaNetX MNXR96217

25. Fatty acid oxidation (Butanoyl-CoA )
   Butanoyl-CoA + Flavin adenine dinucleotide oxidized + H2O + Nicotinamide adenine dinucleotide → Acetoacetyl-CoA + Flavin adenine dinucleotide reduced + H+ + Nicotinamide adenine dinucleotide - reduced  (cytosol)

26. 3,5-cyclic-nucleotide phosphodiesterase
   Cyclic diguanosine monophosphate + H2O → 5-Phosphoguanylyl(3->5)guanosine + H+  (cytosol)
   Genes: NP_bin_42_GM000394
   MetaNetX MNXR96524

27. 2-Deoxy-5-Keto-D-gluconate kinase, EC 2.7.1.92
   ATP + 2-Deoxy-5-keto-D-gluconic acid → ADP + 2-Deoxy-5-keto-D-gluconic acid 6-phosphate + H+  (cytosol)
   Rhea 13497, 13498; KEGG R05661; MetaNetX MNXR97071

28. 2-Deoxy-5-keto-D-gluconate 6-phosphate aldolase, EC 4.1.2.29
   2-Deoxy-5-keto-D-gluconic acid 6-phosphate → Dihydroxyacetone phosphate + Malonate semialdehyde  (cytosol)
   Rhea 13177, 13178; KEGG R05378; MetaNetX MNXR97072

29. Alkaline phosphatase, EC 3.1.3.1, 3.1.3.2
   Dihydroxyacetone phosphate + H2O → Dihydroxyacetone + Phosphate  (cytosol)
   Genes: NP_bin_42_GM001702
   Rhea 51728, 51729; KEGG R01010; MetaNetX MNXR95764

30. Rhamnulose-1-phosphate aldolase, EC 4.1.2.19
   L-Rhamnulose 1-phosphate ⇌ Dihydroxyacetone phosphate + L-Lactaldehyde  (cytosol)
   Rhea 19689, 19690; KEGG R02263; MetaNetX MNXR104043

31. Tagatose-bisphosphate aldolase, EC 4.1.2.40
   D-Tagatose 1,6-biphosphate ⇌ Dihydroxyacetone phosphate + Glyceraldehyde 3-phosphate  (cytosol)
   Genes: NP_bin_42_GM001335
   Rhea 22948, 22949; KEGG R01069; MetaNetX MNXR104798

32. Lacaldehyde reductase (S-propane-1,2-diol forming), EC 1.1.1.77
   H+ + L-Lactaldehyde + Nicotinamide adenine dinucleotide - reduced ⇌ (S)-Propane-1,2-diol + Nicotinamide adenine dinucleotide  (cytosol)
   Genes: NP_bin_42_GM001343
   Rhea 15933, 15934; KEGG R02258; MetaNetX MNXR95714

33. Deoxyribokinase, EC 2.7.1.15
   ATP + Deoxyribose → 2-Deoxy-D-ribose 5-phosphate + ADP + H+  (cytosol)
   Genes: NP_bin_42_GM002292
   KEGG R02750; MetaNetX MNXR97781

34. Deoxyribose-phosphate aldolase, EC 4.1.2.4
   2-Deoxy-D-ribose 5-phosphate → Acetaldehyde + Glyceraldehyde 3-phosphate  (cytosol)
   Genes: NP_bin_42_GM001759
   Rhea 12821, 12822; KEGG R01066; MetaNetX MNXR97787

35. Aldehyde dehydrogenase (acetaldehyde, NADP), EC 1.2.1.-, 1.2.1.4, 1.2.1.5
   Acetaldehyde + H2O + Nicotinamide adenine dinucleotide phosphate → Acetate + 2 H+ + Nicotinamide adenine dinucleotide phosphate - reduced  (cytosol)
   Genes: NP_bin_42_GM001978
   Rhea 25298, 25299; KEGG R00711; MetaNetX MNXR95750

36. Phosphopentomutase 2 (deoxyribose), EC 5.4.2.7
   2-Deoxy-D-ribose 1-phosphate ⇌ 2-Deoxy-D-ribose 5-phosphate  (cytosol)
   Genes: NP_bin_42_GM001758
   Rhea 25205, 25206; KEGG R02749; MetaNetX MNXR103116

37. Aldose-1-epimerase, EC 5.1.3.3
   Beta D-Galactose → D-Galactose  (periplasm)
   Genes: NP_bin_42_GM002017
   Rhea 28675, 28676; MetaNetX MNXR99987

38. A-galactosidase (melibiose), EC 3.2.1.22
   H2O + Melibiose → D-Galactose + D-Glucose  (cytosol)
   Genes: NP_bin_42_GM001638 or NP_bin_42_GM001769 or NP_bin_42_GM002472
   MetaNetX MNXR138470

39. Galactokinase, EC 2.7.1.6
   ATP + D-Galactose ⇌ ADP + Alpha-D-Galactose 1-phosphate + H+  (cytosol)
   Genes: NP_bin_42_GM000640 or NP_bin_42_GM000895
   Rhea 13553, 13554; KEGG R01092; MetaNetX MNXR99985

40. UDPglucose--hexose-1-phosphate uridylyltransferase, EC 2.7.7.12
   Alpha-D-Galactose 1-phosphate + UDPglucose ⇌ D-Glucose 1-phosphate + UDPgalactose  (cytosol)
   Rhea 13989, 13990; KEGG R00955; MetaNetX MNXR143436

41. Maltodextrin phosphorylase (maltopentaose), EC 2.4.1.1
   Maltopentaose + Phosphate ⇌ D-Glucose 1-phosphate + Maltotetraose  (cytosol)
   Genes: NP_bin_42_GM002439
   Rhea 29647, 29648; MetaNetX MNXR101632

42. Maltodextrin phosphorylase (maltohexaose), EC 2.4.1.1
   Maltohexaose + Phosphate ⇌ D-Glucose 1-phosphate + Maltopentaose  (cytosol)
   Genes: NP_bin_42_GM002439
   Rhea 29683, 29684; MetaNetX MNXR101633

43. Maltodextrin phosphorylase (maltoheptaose), EC 2.4.1.1
   Maltoheptaose + Phosphate ⇌ D-Glucose 1-phosphate + Maltohexaose  (cytosol)
   Genes: NP_bin_42_GM002439
   MetaNetX MNXR101634

44. Maltodextrin glucosidase (maltohexaose), EC 3.2.1.20
   H2O + Maltohexaose → D-Glucose + Maltopentaose  (cytosol)
   Genes: NP_bin_42_GM001019
   MetaNetX MNXR101622

45. Maltodextrin glucosidase (maltopentaose), EC 3.2.1.20, 3.2.1.74
   H2O + Maltopentaose → D-Glucose + Maltotetraose  (cytosol)
   Genes: NP_bin_42_GM001019
   MetaNetX MNXR101621

46. Maltodextrin glucosidase (maltotetraose)
   H2O + Maltotetraose → D-Glucose + Maltotriose  (cytosol)
   Genes: NP_bin_42_GM001019
   MetaNetX MNXR101620

47. Maltodextrin glucosidase (maltotriose), EC 3.2.1.20
   H2O + Maltotriose → D-Glucose + Maltose  (cytosol)
   Genes: NP_bin_42_GM001019
   MetaNetX MNXR101619

48. UDPglucose 4-epimerase, EC 5.1.3.2
   UDPglucose ⇌ UDPgalactose  (cytosol)
   Genes: NP_bin_42_GM000659 or NP_bin_42_GM002351
   Rhea 22168, 22169; KEGG R00291; MetaNetX MNXR143428

49. Galactitol-1-phosphate dehydrogenase, EC 1.1.1.251
   Galactitol 1-phosphate + Nicotinamide adenine dinucleotide ⇌ H+ + Nicotinamide adenine dinucleotide - reduced + D-Tagatose 6-phosphate  (cytosol)
   Genes: NP_bin_42_GM001343
   KEGG R05571; MetaNetX MNXR100275

50. Phosphofructokinase, EC 2.7.1.11, 2.7.1.144, 2.7.1.56
   ATP + D-Tagatose 6-phosphate → ADP + H+ + D-Tagatose 1,6-biphosphate  (cytosol)
   Genes: NP_bin_42_GM001262 or NP_bin_42_GM002557
   Rhea 12420, 12421; KEGG R03236; MetaNetX MNXR102509

51. Glucuronate isomerase (D-galacturonate), EC 5.3.1.12
   D-Galacturonate ⇌ D-Tagaturonate  (cytosol)
   Genes: NP_bin_42_GM000900
   KEGG R01983; MetaNetX MNXR100469

52. Hexokinase (D-mannose:ATP), EC 2.7.1.1, 2.7.1.7
   ATP + D-Mannose → ADP + H+ + D-Mannose 6-phosphate  (cytosol)
   Rhea 11028, 11029; KEGG R01326; MetaNetX MNXR95795

53. Phosphomannomutase, EC 5.4.2.8
   D-Mannose 1-phosphate ⇌ D-Mannose 6-phosphate  (cytosol)
   Genes: NP_bin_42_GM002286 or NP_bin_42_GM002597
   Rhea 11140, 11141; KEGG R01818; MetaNetX MNXR101729

54. Hydroxypyruvate isomerase, EC 5.3.1.22
   Hydroxypyruvate ⇌ 2-Hydroxy-3-oxopropanoate  (cytosol)
   Genes: NP_bin_42_GM000406
   Rhea 11952, 11953; KEGG R01394; MetaNetX MNXR100692

55. Tartronate semialdehyde reductase, EC 1.1.1.60
   2-Hydroxy-3-oxopropanoate + H+ + Nicotinamide adenine dinucleotide - reduced ⇌ (R)-Glycerate + Nicotinamide adenine dinucleotide  (cytosol)
   Rhea 18845, 18846; KEGG R01745; MetaNetX MNXR100682

56. Hydroxypyruvate reductase (NADH), EC 1.1.1.26, 1.1.1.29, 1.1.1.81
   H+ + Hydroxypyruvate + Nicotinamide adenine dinucleotide - reduced → (R)-Glycerate + Nicotinamide adenine dinucleotide  (cytosol)
   Genes: NP_bin_42_GM000637 or NP_bin_42_GM000929
   Rhea 17905, 17906; KEGG R01388; MetaNetX MNXR100325

57. Ketoinositol reductase
   2-Inosose + H+ + Nicotinamide adenine dinucleotide phosphate - reduced → Myo-Inositol + Nicotinamide adenine dinucleotide phosphate  (cytosol)
   Genes: NP_bin_42_GM001649
   MetaNetX MNXR100838

58. Myo-Inositol:oxygen oxidoreductase, EC 1.13.99.1
   Myo-Inositol + O2 ⇌ D-Glucuronate + H2O + H+  (cytosol)
   Rhea 23696, 23697; KEGG R01184; MetaNetX MNXR100839

59. Glucuronate isomerase (D-glucuronate), EC 5.3.1.12
   D-Glucuronate ⇌ D-Fructuronate  (cytosol)
   Genes: NP_bin_42_GM000900
   Rhea 13049, 13050; KEGG R01482; MetaNetX MNXR100468

60. Mannonate oxidoreductase, EC 1.1.1.57
   D-Mannonate + Nicotinamide adenine dinucleotide ⇌ D-Fructuronate + H+ + Nicotinamide adenine dinucleotide - reduced  (cytosol)
   Rhea 15729, 15730; KEGG R02454; MetaNetX MNXR101389

61. B-galactosidase, EC 3.2.1.108, 3.2.1.23
   H2O + Lactose → D-Galactose + D-Glucose  (cytosol)
   Genes: NP_bin_42_GM001165 or NP_bin_42_GM001542 or NP_bin_42_GM001701
   Rhea 10076, 10077; KEGG R01100, R06114; MetaNetX MNXR101000

62. 2-O-alpha-mannosyl-6-phosphate-D-glycerate hydrolase, EC 3.2.1.170
   H2O + 2(alpha-D-Mannosyl-6-phosphate)-D-glycerate → (R)-Glycerate + D-Mannose 6-phosphate  (cytosol)
   Genes: NP_bin_42_GM001928
   KEGG R09645; MetaNetX MNXR101397

63. 1-O-Methyl-Beta-D-glucuronidase
   H2O + 1-O-methyl-Beta-D-glucuronate → D-Glucuronate + Methanol  (cytosol)
   Genes: NP_bin_42_GM000629

64. Alcohol dehydrogenase (methanol), EC 1.1.1.244
   Methanol + Nicotinamide adenine dinucleotide ⇌ Formaldehyde + H+ + Nicotinamide adenine dinucleotide - reduced  (cytosol)
   Genes: NP_bin_42_GM001343
   Rhea 19401, 19402; KEGG R00605; MetaNetX MNXR95708

65. Maltodextrin glucosidase (maltoheptaose), EC 3.2.1.20
   H2O + Maltoheptaose → D-Glucose + Maltohexaose  (cytosol)
   Genes: NP_bin_42_GM001019
   MetaNetX MNXR101623

66. D-mannonate hydrolyase, EC 4.2.1.8
   D-Mannonate → 2-Dehydro-3-deoxy-D-gluconate + H2O  (cytosol)
   Rhea 20097, 20098; KEGG R05606; MetaNetX MNXR138624

67. 2-dehydro-3-deoxygluconokinase, EC 2.7.1.178, 2.7.1.45
   2-Dehydro-3-deoxy-D-gluconate + ATP → 2-Dehydro-3-deoxy-D-gluconate 6-phosphate + ADP + H+  (cytosol)
   Genes: NP_bin_42_GM000454 or NP_bin_42_GM001765
   Rhea 14797, 14798; KEGG R01541; MetaNetX MNXR138209

68. 2-Oxobutanoate formate lyase, EC 2.3.1.54
   2-Oxobutanoate + Coenzyme A → Formate + Propanoyl-CoA  (cytosol)
   Genes: NP_bin_42_GM000810 or NP_bin_42_GM000811 or NP_bin_42_GM001904 or NP_bin_42_GM002297 or (NP_bin_42_GM000810 and NP_bin_42_GM000821) or (NP_bin_42_GM001341 and NP_bin_42_GM001342) or (NP_bin_42_GM001341 and NP_bin_42_GM001905)
   Rhea 28054, 28055; KEGG R06987; MetaNetX MNXR102135

69. Phosphate acetyltransferase, EC 2.3.1.222, 2.3.1.8
   Phosphate + Propanoyl-CoA → Coenzyme A + Propanoyl phosphate  (cytosol)
   Genes: NP_bin_42_GM000751
   Rhea 28046, 28047; KEGG R00921; MetaNetX MNXR102416

70. Propionate kinase, EC 2.7.2.15
   ADP + Propanoyl phosphate ⇌ ATP + Propionate (n-C3:0)  (cytosol)
   Genes: NP_bin_42_GM001750
   MetaNetX MNXR95897

71. Phosphopentomutase, EC 5.4.2.2, 5.4.2.7
   Alpha-D-Ribose 1-phosphate ⇌ Alpha-D-Ribose 5-phosphate  (cytosol)
   Genes: NP_bin_42_GM001758
   MetaNetX MNXR103115

72. Ribose 5-phosphate phosphatase
   H2O + Alpha-D-Ribose 5-phosphate → Phosphate + D-Ribose  (cytosol)
   Genes: NP_bin_42_GM002525
   MetaNetX MNXR103410

73. Ribokinase, EC 2.7.1.15
   ATP + D-Ribose → ADP + H+ + Alpha-D-Ribose 5-phosphate  (cytosol)
   Genes: NP_bin_42_GM002292
   MetaNetX MNXR103431

74. L-rhamnose isomerase, EC 5.3.1.14
   L-Rhamnose ⇌ L-Rhamnulose  (cytosol)
   Genes: NP_bin_42_GM002182
   Rhea 23160, 23161; KEGG R02437; MetaNetX MNXR104038

75. Rhamnulokinase, EC 2.7.1.5
   ATP + L-Rhamnulose → ADP + H+ + L-Rhamnulose 1-phosphate  (cytosol)
   Genes: NP_bin_42_GM001443
   Rhea 20117, 20118; KEGG R03014; MetaNetX MNXR104039

76. Ribulose-5-Phosphate Phosphatase
   H2O + D-Ribulose 5-phosphate → Phosphate + D-Ribulose  (cytosol)

77. Sucrose hydrolyzing enzyme, EC 2.4.1.10, 2.4.1.4, 2.4.1.9, 3.2.1.10, 3.2.1.20, 3.2.1.26, 3.2.1.48
   H2O + Sucrose → D-Fructose + D-Glucose  (cytosol)
   Genes: NP_bin_42_GM000295 or NP_bin_42_GM001019
   KEGG R00801, R06087; MetaNetX MNXR104638

78. Xylose isomerase, EC 5.3.1.5
   D-Xylose ⇌ D-Xylulose  (cytosol)
   Genes: NP_bin_42_GM001749
   Rhea 22816, 22817; KEGG R01432; MetaNetX MNXR105253

79. Xylulokinase, EC 2.7.1.17
   ATP + D-Xylulose → ADP + H+ + D-Xylulose 5-phosphate  (cytosol)
   Genes: NP_bin_42_GM000232 or NP_bin_42_GM001555 or NP_bin_42_GM001748
   Rhea 10964, 10965; KEGG R01639; MetaNetX MNXR105255

80. Glycolate oxidase
   Glycolate + Menaquinone 8 → Glyoxylate + Menaquinol 8  (cytosol)

81. 5-dehydro-D-gluconate reductase, EC 1.1.1.69
   5-Dehydro-D-gluconate + H+ + Nicotinamide adenine dinucleotide phosphate - reduced → D-Gluconate + Nicotinamide adenine dinucleotide phosphate  (cytosol)
   Genes: NP_bin_42_GM000422
   Rhea 23936, 23937; KEGG R01740; MetaNetX MNXR95065

82. 5-keto-D-gluconate 5-reductase
   D-Gluconate + Nicotinamide adenine dinucleotide ⇌ 5-Dehydro-D-gluconate + H+ + Nicotinamide adenine dinucleotide - reduced  (cytosol)
   Genes: NP_bin_42_GM000453

83. Phenylacetate-CoA ligase, EC 6.2.1.30
   ATP + Coenzyme A + Phenylacetic acid → AMP + Phenylacetyl-CoA + Diphosphate  (cytosol)
   Genes: NP_bin_42_GM001176
   Rhea 20956, 20957; KEGG R02539; MetaNetX MNXR102315

84. Phenylacetyl-CoA thioesterase
   H2O + Phenylacetyl-CoA → Coenzyme A + H+ + Phenylacetic acid  (cytosol)

Genes: NP_bin_42_GM001643, NP_bin_42_GM000422, NP_bin_42_GM000453, NP_bin_42_GM001166, NP_bin_42_GM000070, NP_bin_42_GM000069, NP_bin_42_GM000129, NP_bin_42_GM001352, NP_bin_42_GM001343, NP_bin_42_GM000747, NP_bin_42_GM001800, NP_bin_42_GM001978, NP_bin_42_GM001702, NP_bin_42_GM001444, NP_bin_42_GM000381, NP_bin_42_GM000394, NP_bin_42_GM000454, NP_bin_42_GM001765, NP_bin_42_GM002292, NP_bin_42_GM001759, NP_bin_42_GM002525, NP_bin_42_GM000996, NP_bin_42_GM000640, NP_bin_42_GM000895, NP_bin_42_GM002017, NP_bin_42_GM001638, NP_bin_42_GM001769, NP_bin_42_GM002472, NP_bin_42_GM001257, NP_bin_42_GM002013, NP_bin_42_GM000900, NP_bin_42_GM000406, NP_bin_42_GM000637, NP_bin_42_GM000929, NP_bin_42_GM001649, NP_bin_42_GM001165, NP_bin_42_GM001542, NP_bin_42_GM001701, NP_bin_42_GM001766, NP_bin_42_GM000377, NP_bin_42_GM002597, NP_bin_42_GM001928, NP_bin_42_GM000629, NP_bin_42_GM001019, NP_bin_42_GM002439, NP_bin_42_GM000810, NP_bin_42_GM000811, NP_bin_42_GM001904, NP_bin_42_GM002297, NP_bin_42_GM000821, NP_bin_42_GM001341, NP_bin_42_GM001342, NP_bin_42_GM001905, NP_bin_42_GM001176, NP_bin_42_GM001262, NP_bin_42_GM002557, NP_bin_42_GM001217, NP_bin_42_GM001729, NP_bin_42_GM002286, NP_bin_42_GM001750, NP_bin_42_GM001758, NP_bin_42_GM000751, NP_bin_42_GM000382, NP_bin_42_GM001555, NP_bin_42_GM000380, NP_bin_42_GM002182, NP_bin_42_GM001443, NP_bin_42_GM000295, NP_bin_42_GM001335, NP_bin_42_GM000659, NP_bin_42_GM002351, NP_bin_42_GM001749, NP_bin_42_GM000232, NP_bin_42_GM001748

Subsystem: Alternate Carbon Metabolism